Metabolic pathways - Baekduia soli (part 3 of 7)
KEGG pathway bsol01100
Organism: Baekduia soli (Prokaryotes > Bacteria > Actinomycetota > Baekduia)
Projected from a reference pathway through KEGG orthologs, so not all of it need apply to this organism.

[Lysine biosynthesis, succinyl-DAP pathway, aspartate => lysine (module M00016, partly present)]
(4) (2S,4S)-4-Hydroxy-2,3,4,5-tetrahydrodipicolinate <=> 2,3,4,5-Tetrahydrodipicolinate. 2,3,4,5-Tetrahydrodipicolinate + NAD+ + H2O <=> (2S,4S)-4-Hydroxy-2,3,4,5-tetrahydrodipicolinate + NADH + H+ (R04198, EC 1.17.1.8). Catalysed by 4-hydroxy-tetrahydrodipicolinate reductase: FSW04_16060. Alternatively: 2,3,4,5-Tetrahydrodipicolinate + NADP+ + H2O <=> (2S,4S)-4-Hydroxy-2,3,4,5-tetrahydrodipicolinate + NADPH + H+ (R04199, EC 1.17.1.8). Catalysed by 4-hydroxy-tetrahydrodipicolinate reductase: FSW04_16060.
(5) 2,3,4,5-Tetrahydrodipicolinate <=> N-Succinyl-2-L-amino-6-oxoheptanedioate. Succinyl-CoA + 2,3,4,5-Tetrahydrodipicolinate + H2O <=> CoA + N-Succinyl-2-L-amino-6-oxoheptanedioate (R04365, EC 2.3.1.117). Catalysed by 2,3,4,5-tetrahydropyridine-2,6-dicarboxylate N-succinyltransferase: dapD (FSW04_16270).
(6) N-Succinyl-2-L-amino-6-oxoheptanedioate <=> N-Succinyl-LL-2,6-diaminoheptanedioate. N-Succinyl-LL-2,6-diaminoheptanedioate + 2-Oxoglutarate <=> N-Succinyl-2-L-amino-6-oxoheptanedioate + L-Glutamate (R04475, EC 2.6.1.17). Catalysed by acetylornithine/N-succinyldiaminopimelate aminotransferase: FSW04_15450; N-succinyldiaminopimelate aminotransferase: FSW04_16275.
(7) N-Succinyl-LL-2,6-diaminoheptanedioate <=> LL-2,6-Diaminoheptanedioate. N-Succinyl-LL-2,6-diaminoheptanedioate + H2O <=> Succinate + LL-2,6-Diaminoheptanedioate (R02734, EC 3.5.1.18). Catalysed by succinyl-diaminopimelate desuccinylase: FSW04_09220, FSW04_16280.
(8) LL-2,6-Diaminoheptanedioate <=> meso-2,6-Diaminoheptanedioate (R02735, EC 5.1.1.7). Catalysed by diaminopimelate epimerase: dapF (FSW04_16265).
(9) meso-2,6-Diaminoheptanedioate <=> L-Lysine. Reaction R00451. No gene is listed for this step.

[Riboflavin biosynthesis, plants and bacteria, GTP => riboflavin/FMN/FAD (module M00125, partly present)]
(1) GTP <=> 2,5-Diamino-6-(5-phospho-D-ribosylamino)pyrimidin-4(3H)-one. GTP + 4 H2O <=> Formate + 2,5-Diamino-6-(5-phospho-D-ribosylamino)pyrimidin-4(3H)-one + 2 Orthophosphate (R00425, EC 3.5.4.25). Catalysed by 3,4-dihydroxy 2-butanone 4-phosphate synthase / GTP cyclohydrolase II: FSW04_14425.
(2) 2,5-Diamino-6-(5-phospho-D-ribosylamino)pyrimidin-4(3H)-one <=> 5-Amino-6-(5'-phosphoribosylamino)uracil. 2,5-Diamino-6-(5-phospho-D-ribosylamino)pyrimidin-4(3H)-one + H2O <=> 5-Amino-6-(5'-phosphoribosylamino)uracil + Ammonia (R03459, EC 3.5.4.26). Catalysed by diaminohydroxyphosphoribosylaminopyrimidine deaminase / 5-amino-6-(5-phosphoribosylamino)uracil reductase: ribD (FSW04_14415).
(3) 5-Amino-6-(5'-phosphoribosylamino)uracil <=> 5-Amino-6-(5'-phospho-D-ribitylamino)uracil. 5-Amino-6-(5'-phospho-D-ribitylamino)uracil + NADP+ <=> 5-Amino-6-(5'-phosphoribosylamino)uracil + NADPH + H+ (R03458, EC 1.1.1.193). Catalysed by diaminohydroxyphosphoribosylaminopyrimidine deaminase / 5-amino-6-(5-phosphoribosylamino)uracil reductase: ribD.
(4) 5-Amino-6-(5'-phospho-D-ribitylamino)uracil <=> 5-Amino-6-(1-D-ribitylamino)uracil. Reaction R07280. No gene is listed for this step.
(5) New starting compound: D-Ribulose 5-phosphate <=> L-3,4-Dihydroxybutan-2-one 4-phosphate. D-Ribulose 5-phosphate <=> L-3,4-Dihydroxybutan-2-one 4-phosphate + Formate (R07281, EC 4.1.99.12). Catalysed by 3,4-dihydroxy 2-butanone 4-phosphate synthase / GTP cyclohydrolase II: FSW04_14425.
(6) 5-Amino-6-(1-D-ribitylamino)uracil + L-3,4-Dihydroxybutan-2-one 4-phosphate <=> 6,7-Dimethyl-8-(D-ribityl)lumazine. 5-Amino-6-(1-D-ribitylamino)uracil + L-3,4-Dihydroxybutan-2-one 4-phosphate <=> 6,7-Dimethyl-8-(D-ribityl)lumazine + 2 H2O + Orthophosphate (R04457, EC 2.5.1.78). Catalysed by 6,7-dimethyl-8-ribityllumazine synthase: FSW04_14430.
(7) 6,7-Dimethyl-8-(D-ribityl)lumazine <=> Riboflavin. 2 6,7-Dimethyl-8-(D-ribityl)lumazine <=> Riboflavin + 5-Amino-6-(1-D-ribitylamino)uracil (R00066, EC 2.5.1.9). Catalysed by riboflavin synthase: FSW04_14420.
(8) Riboflavin <=> FMN. ATP + Riboflavin <=> ADP + FMN (R00549, EC 2.7.1.26). Catalysed by riboflavin kinase / FMN adenylyltransferase: FSW04_16025.
(9) FMN <=> FAD. ATP + FMN <=> Diphosphate + FAD (R00161, EC 2.7.7.2). Catalysed by riboflavin kinase / FMN adenylyltransferase: FSW04_16025.

[Menaquinone biosynthesis, chorismate (+ polyprenyl-PP) => menaquinol (module M00116, partly present)]
(1) Chorismate <=> Isochorismate (R01717, EC 5.4.4.2). Catalysed by menaquinone-specific isochorismate synthase: FSW04_15630.
(2) Isochorismate <=> 2-Succinyl-5-enolpyruvyl-6-hydroxy-3-cyclohexene-1-carboxylate. Isochorismate + 2-Oxoglutarate <=> 2-Succinyl-5-enolpyruvyl-6-hydroxy-3-cyclohexene-1-carboxylate + CO2 (R08165, EC 2.2.1.9). Catalysed by 2-succinyl-5-enolpyruvyl-6-hydroxy-3-cyclohexene-1-carboxylate synthase: menD (FSW04_15640).
(3) 2-Succinyl-5-enolpyruvyl-6-hydroxy-3-cyclohexene-1-carboxylate <=> (1R,6R)-6-Hydroxy-2-succinylcyclohexa-2,4-diene-1-carboxylate. 2-Succinyl-5-enolpyruvyl-6-hydroxy-3-cyclohexene-1-carboxylate <=> (1R,6R)-6-Hydroxy-2-succinylcyclohexa-2,4-diene-1-carboxylate + Pyruvate (R08166, EC 4.2.99.20). Catalysed by 2-succinyl-6-hydroxy-2,4-cyclohexadiene-1-carboxylate synthase: FSW04_15645.
(4) (1R,6R)-6-Hydroxy-2-succinylcyclohexa-2,4-diene-1-carboxylate <=> 2-Succinylbenzoate. Reaction R04031. No gene is listed for this step.
(5) 2-Succinylbenzoate <=> 2-Succinylbenzoyl-CoA. ATP + 2-Succinylbenzoate + CoA <=> AMP + Diphosphate + 2-Succinylbenzoyl-CoA (R04030, EC 6.2.1.26). Catalysed by o-succinylbenzoate---CoA ligase: FSW04_15670.
(6) 2-Succinylbenzoyl-CoA <=> 1,4-Dihydroxy-2-naphthoyl-CoA. 2-Succinylbenzoyl-CoA <=> 1,4-Dihydroxy-2-naphthoyl-CoA + H2O (R07263, EC 4.1.3.36). Catalysed by naphthoate synthase: menB (FSW04_15665).
(7) 1,4-Dihydroxy-2-naphthoyl-CoA <=> 1,4-Dihydroxy-2-naphthoate. 1,4-Dihydroxy-2-naphthoyl-CoA + H2O <=> 1,4-Dihydroxy-2-naphthoate + CoA (R07262, EC 3.1.2.28). Catalysed by 1,4-dihydroxy-2-naphthoyl-CoA hydrolase: FSW04_16955.
(8) 1,4-Dihydroxy-2-naphthoate + all-trans-Polyprenyl diphosphate <=> Demethylmenaquinol. all-trans-Polyprenyl diphosphate + 1,4-Dihydroxy-2-naphthoate <=> Demethylmenaquinol + Diphosphate + CO2 (R10757, EC 2.5.1.74). Catalysed by 1,4-dihydroxy-2-naphthoate polyprenyltransferase: FSW04_15660.
(9) Demethylmenaquinol <=> Menaquinol. Demethylmenaquinol + S-Adenosyl-L-methionine <=> Menaquinol + S-Adenosyl-L-homocysteine (R09736, EC 2.1.1.163). Catalysed by demethylmenaquinone methyltransferase / 2-methoxy-6-polyprenyl-1,4-benzoquinol methylase: ubiE (FSW04_03675), FSW04_21340.

[Methionine biosynthesis, aspartate => homoserine => methionine (module M00017, partly present)]
(1) L-Aspartate <=> 4-Phospho-L-aspartate. Reaction R00480 (FSW04_07600), as in step 1 of module M00018.
(2) 4-Phospho-L-aspartate <=> L-Aspartate 4-semialdehyde. Reaction R02291 (FSW04_07605), as in step 2 of module M00018.
(3) L-Aspartate 4-semialdehyde <=> L-Homoserine. Reaction R01773 (FSW04_22280), as in step 3 of module M00018. Alternatively: Reaction R01775 (FSW04_22280), as in step 3 of module M00018.
(4) L-Homoserine <=> O-Succinyl-L-homoserine. Succinyl-CoA + L-Homoserine <=> CoA + O-Succinyl-L-homoserine (R01777, EC 2.3.1.46). Catalysed by homoserine O-acetyltransferase/O-succinyltransferase: FSW04_06965.
(5) O-Succinyl-L-homoserine <=> L-Cystathionine. O-Succinyl-L-homoserine + L-Cysteine <=> L-Cystathionine + Succinate (R03260, EC 2.5.1.48). Catalysed by cystathionine gamma-synthase: FSW04_02790.
(6) From the product of step 3: L-Homoserine <=> O-Phospho-L-homoserine. Reaction R01771 (thrB), as in step 4 of module M00018.
(7) O-Phospho-L-homoserine <=> L-Cystathionine. Reaction R13363. No gene is listed for this step.
(8) L-Cystathionine <=> L-Homocysteine. Reaction R01286. No gene is listed for this step.
(9) L-Homocysteine <=> L-Methionine. 5-Methyltetrahydrofolate + L-Homocysteine <=> Tetrahydrofolate + L-Methionine (R00946, EC 2.1.1.13). Catalysed by 5-methyltetrahydrofolate--homocysteine methyltransferase: FSW04_23140.

[C5 isoprenoid biosynthesis, non-mevalonate pathway (module M00096, partly present)]
(1) D-Glyceraldehyde 3-phosphate + Pyruvate <=> 1-Deoxy-D-xylulose 5-phosphate. Pyruvate + D-Glyceraldehyde 3-phosphate <=> 1-Deoxy-D-xylulose 5-phosphate + CO2 (R05636, EC 2.2.1.7). Catalysed by 1-deoxy-D-xylulose-5-phosphate synthase: dxs (FSW04_17865).
(2) 1-Deoxy-D-xylulose 5-phosphate <=> 2-C-Methyl-D-erythritol 4-phosphate. 2-C-Methyl-D-erythritol 4-phosphate + NADP+ <=> 1-Deoxy-D-xylulose 5-phosphate + NADPH + H+ (R05688, EC 1.1.1.267). Catalysed by 1-deoxy-D-xylulose-5-phosphate reductoisomerase: FSW04_17040.
(3) 2-C-Methyl-D-erythritol 4-phosphate <=> 4-(Cytidine 5'-diphospho)-2-C-methyl-D-erythritol. 2-C-Methyl-D-erythritol 4-phosphate + CTP <=> 4-(Cytidine 5'-diphospho)-2-C-methyl-D-erythritol + Diphosphate (R05633, EC 2.7.7.60). Catalysed by 2-C-methyl-D-erythritol 4-phosphate cytidylyltransferase: ispD (FSW04_22720).
(4) 4-(Cytidine 5'-diphospho)-2-C-methyl-D-erythritol <=> 2-Phospho-4-(cytidine 5'-diphospho)-2-C-methyl-D-erythritol. 4-(Cytidine 5'-diphospho)-2-C-methyl-D-erythritol + ATP <=> 2-Phospho-4-(cytidine 5'-diphospho)-2-C-methyl-D-erythritol + ADP (R05634, EC 2.7.1.148). Catalysed by 4-diphosphocytidyl-2-C-methyl-D-erythritol kinase: FSW04_07760.
(5) 2-Phospho-4-(cytidine 5'-diphospho)-2-C-methyl-D-erythritol <=> 2-C-Methyl-D-erythritol 2,4-cyclodiphosphate. 2-Phospho-4-(cytidine 5'-diphospho)-2-C-methyl-D-erythritol <=> 2-C-Methyl-D-erythritol 2,4-cyclodiphosphate + CMP (R05637, EC 4.6.1.12). Catalysed by 2-C-methyl-D-erythritol 2,4-cyclodiphosphate synthase: FSW04_22710.
(6) 2-C-Methyl-D-erythritol 2,4-cyclodiphosphate <=> 1-Hydroxy-2-methyl-2-butenyl 4-diphosphate. 2-C-Methyl-D-erythritol 2,4-cyclodiphosphate + 2 Reduced ferredoxin <=> 1-Hydroxy-2-methyl-2-butenyl 4-diphosphate + H2O + 2 Oxidized ferredoxin (R08689, EC 1.17.7.1). Catalysed by (E)-4-hydroxy-3-methylbut-2-enyl-diphosphate synthase: ispG (FSW04_17010). Alternatively: 1-Hydroxy-2-methyl-2-butenyl 4-diphosphate + H2O + Oxidized flavodoxin <=> 2-C-Methyl-D-erythritol 2,4-cyclodiphosphate + Reduced flavodoxin (R10859, EC 1.17.7.3). Catalysed by (E)-4-hydroxy-3-methylbut-2-enyl-diphosphate synthase: ispG.
(7) 1-Hydroxy-2-methyl-2-butenyl 4-diphosphate <=> Isopentenyl diphosphate. 1-Hydroxy-2-methyl-2-butenyl 4-diphosphate + 2 Reduced ferredoxin + 2 H+ <=> Isopentenyl diphosphate + 2 Oxidized ferredoxin + H2O (R05884, EC 1.17.7.4). Catalysed by 4-hydroxy-3-methylbut-2-en-1-yl diphosphate reductase: FSW04_21995, ispH (FSW04_24295).
(8) Isopentenyl diphosphate <=> Dimethylallyl diphosphate. Reaction R01123. No gene is listed for this step.

[Leucine degradation, leucine => acetoacetate + acetyl-CoA (module M00036, partly present)]
(1) L-Leucine <=> 4-Methyl-2-oxopentanoate. L-Leucine + 2-Oxoglutarate <=> 4-Methyl-2-oxopentanoate + L-Glutamate (R01090, EC 2.6.1.42). Catalysed by branched-chain amino acid aminotransferase: FSW04_03500, FSW04_17380.
(2) 4-Methyl-2-oxopentanoate + Enzyme N6-(lipoyl)lysine => [Dihydrolipoyllysine-residue (2-methylpropanoyl)transferase] S-(3-methylbutanoyl)dihydrolipoyllysine. 4-Methyl-2-oxopentanoate + Thiamin diphosphate <=> 3-Methyl-1-hydroxybutyl-ThPP + CO2 (R07601, EC 1.2.4.4). Catalysed by 2-oxoisovalerate dehydrogenase E1 component: FSW04_02340. Then: 3-Methyl-1-hydroxybutyl-ThPP + Enzyme N6-(lipoyl)lysine <=> [Dihydrolipoyllysine-residue (2-methylpropanoyl)transferase] S-(3-methylbutanoyl)dihydrolipoyllysine + Thiamin diphosphate (R07602, EC 1.2.4.4). Catalysed by 2-oxoisovalerate dehydrogenase E1 component: FSW04_02340.
(3) [Dihydrolipoyllysine-residue (2-methylpropanoyl)transferase] S-(3-methylbutanoyl)dihydrolipoyllysine <=> 3-Methylbutanoyl-CoA + Enzyme N6-(dihydrolipoyl)lysine. Reaction R04097. No gene is listed for this step.
(4) Enzyme N6-(dihydrolipoyl)lysine <=> Enzyme N6-(lipoyl)lysine. Reaction R07618 (lpdA), as in step 6 of module M00009.
(5) From the product of step 3: 3-Methylbutanoyl-CoA <=> 3-Methylcrotonyl-CoA. 3-Methylbutanoyl-CoA + FAD <=> 3-Methylcrotonyl-CoA + FADH2 (R04095, EC 1.3.8.7). Catalysed by acyl-CoA dehydrogenase: FSW04_01885, FSW04_02095, FSW04_04340, FSW04_04430, FSW04_07030, FSW04_11435, FSW04_22450, FSW04_22910, FSW04_23320, FSW04_23960.
(6) 3-Methylcrotonyl-CoA <=> 3-Methylglutaconyl-CoA. ATP + 3-Methylcrotonyl-CoA + HCO3- <=> ADP + Orthophosphate + 3-Methylglutaconyl-CoA (R04138, EC 6.4.1.4). Catalysed by 3-methylcrotonyl-CoA carboxylase alpha subunit: FSW04_01540, FSW04_23990; 3-methylcrotonyl-CoA carboxylase beta subunit: FSW04_01545, FSW04_11385, FSW04_23995.
(7) 3-Methylglutaconyl-CoA <=> (S)-3-Hydroxy-3-methylglutaryl-CoA. Reaction R02085. No gene is listed for this step.
(8) (S)-3-Hydroxy-3-methylglutaryl-CoA <=> Acetoacetate. (S)-3-Hydroxy-3-methylglutaryl-CoA <=> Acetyl-CoA + Acetoacetate (R01360, EC 4.1.3.4). Catalysed by hydroxymethylglutaryl-CoA lyase: FSW04_01555, FSW04_13015, FSW04_13220, FSW04_23985.

[Siroheme biosynthesis, glutamyl-tRNA => siroheme (module M00846, partly present)]
(1) L-Glutamyl-tRNA(Glu) <=> (S)-4-Amino-5-oxopentanoate. L-Glutamyl-tRNA(Glu) + NADPH + H+ <=> (S)-4-Amino-5-oxopentanoate + tRNA(Glu) + NADP+ (R04109, EC 1.2.1.70). Catalysed by glutamyl-tRNA reductase: FSW04_03240.
(2) (S)-4-Amino-5-oxopentanoate <=> 5-Aminolevulinate. 5-Aminolevulinate <=> (S)-4-Amino-5-oxopentanoate (R02272, EC 5.4.3.8). Catalysed by glutamate-1-semialdehyde 2,1-aminomutase: hemL (FSW04_03700), FSW04_11080.
(3) 5-Aminolevulinate <=> Porphobilinogen. 2 5-Aminolevulinate <=> Porphobilinogen + 2 H2O (R00036, EC 4.2.1.24). Catalysed by porphobilinogen synthase: hemB (FSW04_03710).
(4) Porphobilinogen <=> Hydroxymethylbilane. 4 Porphobilinogen + H2O <=> Hydroxymethylbilane + 4 Ammonia (R00084, EC 2.5.1.61). Catalysed by hydroxymethylbilane synthase: hemC (FSW04_03245).
(5) Hydroxymethylbilane <=> Uroporphyrinogen III. Hydroxymethylbilane <=> Uroporphyrinogen III + H2O (R03165, EC 4.2.1.75). Catalysed by uroporphyrinogen III methyltransferase / synthase: cobA.
(6) Uroporphyrinogen III <=> Precorrin 2. Reaction R03194 (cobA), as in step 1 of module M00925.
(7) Precorrin 2 <=> Sirohydrochlorin. Precorrin 2 + NAD+ <=> Sirohydrochlorin + NADH + H+ (R03947, EC 1.3.1.76). Catalysed by precorrin-2 dehydrogenase: FSW04_03205.
(8) Sirohydrochlorin <=> Siroheme. Reaction R02864. No gene is listed for this step.

[Arginine biosynthesis, glutamate => acetylcitrulline => arginine (module M00845, partly present)]
(1) L-Glutamate <=> N-Acetyl-L-glutamate. Reaction R00259 (argJ), as in step 1 of module M00028.
(2) N-Acetyl-L-glutamate <=> N-Acetyl-L-glutamate 5-phosphate. Reaction R02649 (argB), as in step 2 of module M00028.
(3) N-Acetyl-L-glutamate 5-phosphate <=> N-Acetyl-L-glutamate 5-semialdehyde. Reaction R03443 (FSW04_15435), as in step 3 of module M00028.
(4) N-Acetyl-L-glutamate 5-semialdehyde <=> N-Acetylornithine. Reaction R02283 (FSW04_15450), as in step 4 of module M00028.
(5) N-Acetylornithine + Carbamoyl phosphate <=> N-Acetyl-L-citrulline. Reaction R07245. No gene is listed for this step.
(6) N-Acetyl-L-citrulline <=> L-Citrulline. N-Acetyl-L-citrulline + H2O <=> Acetate + L-Citrulline (R09107, EC 3.5.1.16). Catalysed by acetylornithine deacetylase: FSW04_17415.
(7) L-Citrulline + L-Aspartate <=> N-(L-Arginino)succinate. ATP + L-Citrulline + L-Aspartate <=> AMP + Diphosphate + N-(L-Arginino)succinate (R01954, EC 6.3.4.5). Catalysed by argininosuccinate synthase: FSW04_15455.
(8) N-(L-Arginino)succinate <=> L-Arginine + Fumarate. N-(L-Arginino)succinate <=> Fumarate + L-Arginine (R01086, EC 4.3.2.1). Catalysed by argininosuccinate lyase: argH (FSW04_17370).

[Shikimate pathway, phosphoenolpyruvate + erythrose-4P => chorismate (module M00022, partly present)]
(1) Phosphoenolpyruvate + D-Erythrose 4-phosphate <=> 2-Dehydro-3-deoxy-D-arabino-heptonate 7-phosphate. Phosphoenolpyruvate + D-Erythrose 4-phosphate + H2O <=> 2-Dehydro-3-deoxy-D-arabino-heptonate 7-phosphate + Orthophosphate (R01826, EC 2.5.1.54). Catalysed by 3-deoxy-7-phosphoheptulonate synthase: FSW04_00255; 3-deoxy-7-phosphoheptulonate synthase: aroF (FSW04_14285).
(2) 2-Dehydro-3-deoxy-D-arabino-heptonate 7-phosphate <=> 3-Dehydroquinate. 2-Dehydro-3-deoxy-D-arabino-heptonate 7-phosphate <=> 3-Dehydroquinate + Orthophosphate (R03083, EC 4.2.3.4). Catalysed by shikimate kinase / 3-dehydroquinate synthase: FSW04_18550.
(3) 3-Dehydroquinate <=> 3-Dehydroshikimate. 3-Dehydroquinate <=> 3-Dehydroshikimate + H2O (R03084, EC 4.2.1.10). Catalysed by 3-dehydroquinate dehydratase II: FSW04_18545, FSW04_20495.
(4) 3-Dehydroshikimate <=> Shikimate. Reaction R02413. No gene is listed for this step.
(5) Shikimate <=> Shikimate 3-phosphate. ATP + Shikimate <=> ADP + Shikimate 3-phosphate (R02412, EC 2.7.1.71). Catalysed by shikimate kinase / 3-dehydroquinate synthase: FSW04_18550.
(6) Shikimate 3-phosphate <=> 5-O-(1-Carboxyvinyl)-3-phosphoshikimate. Phosphoenolpyruvate + Shikimate 3-phosphate <=> Orthophosphate + 5-O-(1-Carboxyvinyl)-3-phosphoshikimate (R03460, EC 2.5.1.19). Catalysed by 3-phosphoshikimate 1-carboxyvinyltransferase: aroA (FSW04_14295).
(7) 5-O-(1-Carboxyvinyl)-3-phosphoshikimate <=> Chorismate. 5-O-(1-Carboxyvinyl)-3-phosphoshikimate <=> Chorismate + Orthophosphate (R01714, EC 4.2.3.5). Catalysed by chorismate synthase: aroC (FSW04_18555).

[Formaldehyde assimilation, serine pathway (module M00346, partly present)]
(1) Glycine <=> L-Serine. 5,10-Methylenetetrahydrofolate + Glycine + H2O <=> Tetrahydrofolate + L-Serine (R00945, EC 2.1.2.1). Catalysed by glycine hydroxymethyltransferase: FSW04_09105.
(2) L-Serine <=> Hydroxypyruvate. Reaction R00588. No gene is listed for this step.
(3) Hydroxypyruvate <=> D-Glycerate. D-Glycerate + NAD+ <=> Hydroxypyruvate + NADH + H+ (R01388, EC 1.1.1.29). Catalysed by glycerate dehydrogenase: FSW04_07285.
(4) D-Glycerate <=> 2-Phospho-D-glycerate. D-Glycerate + ATP <=> 2-Phospho-D-glycerate + ADP (R08572, EC 2.7.1.165). Catalysed by glycerate 2-kinase: FSW04_01165.
(5) 2-Phospho-D-glycerate <=> Phosphoenolpyruvate. Reaction R00658 (FSW04_07875), as in step 9 of module M00001.
(6) Phosphoenolpyruvate <=> Oxaloacetate. Reaction R00345. No gene is listed for this step.
(7) Oxaloacetate <=> (S)-Malate. Reaction R00342 (FSW04_07655), as in step 10 of module M00009.
(8) (S)-Malate <=> L-Malyl-CoA. Reaction R01256. No gene is listed for this step.
(9) L-Malyl-CoA <=> Glyoxylate. Reaction R00473 (FSW04_11520), as in step 10 of module M00373.
(10) Glyoxylate <=> Glycine. Reaction R00588. No gene is listed for this step.

[F420 biosynthesis, archaea (module M00378, partly present)]
(1) 5-Amino-6-(1-D-ribitylamino)uracil <=> 5-Amino-5-(4-hydroxybenzyl)-6-(D-ribitylimino)-5,6-dihydrouracil. 5-Amino-6-(1-D-ribitylamino)uracil + L-Tyrosine + S-Adenosyl-L-methionine <=> 5-Amino-5-(4-hydroxybenzyl)-6-(D-ribitylimino)-5,6-dihydrouracil + Iminoglycine + L-Methionine + 5'-Deoxyadenosine (R12161, EC 2.5.1.147). Catalysed by FO synthase: cofH (FSW04_11700).
(2) 5-Amino-5-(4-hydroxybenzyl)-6-(D-ribitylimino)-5,6-dihydrouracil <=> 7,8-Didemethyl-8-hydroxy-5-deazariboflavin. 5-Amino-5-(4-hydroxybenzyl)-6-(D-ribitylimino)-5,6-dihydrouracil + S-Adenosyl-L-methionine <=> 7,8-Didemethyl-8-hydroxy-5-deazariboflavin + Ammonia + L-Methionine + 5'-Deoxyadenosine (R12162, EC 4.3.1.32). Catalysed by FO synthase: cofH.
(3) New starting compound: (2S)-2-Phospholactate <=> (2S)-Lactyl-2-diphospho-5'-guanosine. (2S)-2-Phospholactate + GTP <=> (2S)-Lactyl-2-diphospho-5'-guanosine + Diphosphate (R09397, EC 2.7.7.68). Catalysed by 2-phospho-L-lactate/phosphoenolpyruvate guanylyltransferase: cofC (FSW04_11715).
(4) (2S)-Lactyl-2-diphospho-5'-guanosine + 7,8-Didemethyl-8-hydroxy-5-deazariboflavin <=> Coenzyme F420-0. 7,8-Didemethyl-8-hydroxy-5-deazariboflavin + (2S)-Lactyl-2-diphospho-5'-guanosine <=> Coenzyme F420-0 + GMP (R09398, EC 2.7.8.28). Catalysed by LPPG:FO 2-phospho-L-lactate transferase: FSW04_11720.
(5) Coenzyme F420-0 <=> Coenzyme F420-1. Coenzyme F420-0 + GTP + L-Glutamate <=> Coenzyme F420-1 + GDP + Orthophosphate (R09399, EC 6.3.2.31). Catalysed by coenzyme F420-0:L-glutamate ligase / coenzyme F420-1:gamma-L-glutamate ligase: cofE (FSW04_11710).
(6) Coenzyme F420-1 <=> Coenzyme F420. Coenzyme F420-1 + GTP + L-Glutamate <=> Coenzyme F420 + GDP + Orthophosphate (R09400, EC 6.3.2.34). Catalysed by coenzyme F420-0:L-glutamate ligase / coenzyme F420-1:gamma-L-glutamate ligase: cofE.

[Cobalamin biosynthesis, cobyrinate a,c-diamide => cobalamin (module M00122, partly present)]
(1) Cob(II)yrinate a,c diamide <=> Adenosyl cobyrinate a,c diamide. 2 ATP + 2 Cob(II)yrinate a,c diamide + [Reduced NADPH---hemoprotein reductase] <=> 2 Triphosphate + 2 Adenosyl cobyrinate a,c diamide + [Oxidized NADPH---hemoprotein reductase] (R12184, EC 2.5.1.17). Catalysed by cob(I)alamin adenosyltransferase: FSW04_13665; cob(I)alamin adenosyltransferase: cobO (FSW04_05130).
(2) Adenosyl cobyrinate a,c diamide <=> Adenosyl cobyrinate hexaamide. Adenosyl cobyrinate a,c diamide + 4 L-Glutamine + 4 ATP + 4 H2O <=> Adenosyl cobyrinate hexaamide + 4 L-Glutamate + 4 Orthophosphate + 4 ADP (R05225, EC 6.3.5.10). Catalysed by adenosylcobyric acid synthase: FSW04_05115.
(3) Adenosyl cobyrinate hexaamide <=> Adenosyl cobinamide. ATP + Adenosyl cobyrinate hexaamide + (R)-1-Aminopropan-2-ol <=> ADP + Orthophosphate + Adenosyl cobinamide (R07302, EC 6.3.1.10). Catalysed by adenosylcobinamide-phosphate synthase: FSW04_05110.
(4) Adenosyl cobinamide <=> Adenosyl cobinamide phosphate. Reaction R05221 or R06558. No gene is listed for this step.
* Alternative to steps 3-4: Adenosyl cobyrinate hexaamide <=> Adenosyl cobinamide phosphate. Adenosyl cobyrinate hexaamide + D-1-Aminopropan-2-ol O-phosphate + ATP <=> Adenosyl cobinamide phosphate + ADP + Orthophosphate (R06529, EC 6.3.1.10). Catalysed by adenosylcobinamide-phosphate synthase: FSW04_05110.
(5) Adenosyl cobinamide phosphate <=> Adenosine-GDP-cobinamide. Reaction R05222. No gene is listed for this step.
(6) New starting compound: Dimethylbenzimidazole <=> N1-(5-Phospho-alpha-D-ribosyl)-5,6-dimethylbenzimidazole. Nicotinate D-ribonucleotide + Dimethylbenzimidazole <=> Nicotinate + N1-(5-Phospho-alpha-D-ribosyl)-5,6-dimethylbenzimidazole + H+ (R04148, EC 2.4.2.21). Catalysed by nicotinate-nucleotide--dimethylbenzimidazole phosphoribosyltransferase: cobT (FSW04_05100).
(7) N1-(5-Phospho-alpha-D-ribosyl)-5,6-dimethylbenzimidazole <=> alpha-Ribazole. Reaction R04594. No gene is listed for this step.
(8) Adenosine-GDP-cobinamide + alpha-Ribazole <=> Cobamide coenzyme. Cobamide coenzyme + GMP <=> Adenosine-GDP-cobinamide + alpha-Ribazole (R05223, EC 2.7.8.26). Catalysed by adenosylcobinamide-GDP ribazoletransferase: cobS (FSW04_05095).

[Phenylacetate degradation, phenylaxetate => acetyl-CoA/succinyl-CoA (module M00878, partly present)]
(1) Phenylacetic acid <=> Phenylacetyl-CoA. ATP + Phenylacetic acid + CoA <=> AMP + Diphosphate + Phenylacetyl-CoA (R02539, EC 6.2.1.30). Catalysed by phenylacetate-CoA ligase: FSW04_04800.
(2) Phenylacetyl-CoA <=> 2-(1,2-Epoxy-1,2-dihydrophenyl)acetyl-CoA. Reaction R09838. No gene is listed for this step.
(3) 2-(1,2-Epoxy-1,2-dihydrophenyl)acetyl-CoA <=> 2-Oxepin-2(3H)-ylideneacetyl-CoA (R09837, EC 5.3.3.18). Catalysed by 2-(1,2-epoxy-1,2-dihydrophenyl)acetyl-CoA isomerase: FSW04_01535, FSW04_11740.
(4) 2-Oxepin-2(3H)-ylideneacetyl-CoA <=> 3-Oxo-5,6-dehydrosuberyl-CoA semialdehyde. Reaction R09836. No gene is listed for this step.
(5) 3-Oxo-5,6-dehydrosuberyl-CoA semialdehyde <=> 3-Oxo-5,6-dehydrosuberyl-CoA. Reaction R09820. No gene is listed for this step.
(6) 3-Oxo-5,6-dehydrosuberyl-CoA <=> 5-Carboxy-2-pentenoyl-CoA. 3-Oxo-5,6-dehydrosuberyl-CoA + CoA <=> 5-Carboxy-2-pentenoyl-CoA + Acetyl-CoA (R09839, EC 2.3.1.223). Catalysed by 2-(1,2-epoxy-1,2-dihydrophenyl)acetyl-CoA isomerase: FSW04_01535, FSW04_11740.
(7) 5-Carboxy-2-pentenoyl-CoA <=> (3S)-3-Hydroxyadipyl-CoA. 5-Carboxy-2-pentenoyl-CoA + H2O <=> (3S)-3-Hydroxyadipyl-CoA (R06942, EC 4.2.1.17). Catalysed by enoyl-CoA hydratase: FSW04_00050; 3-hydroxyacyl-CoA dehydrogenase / enoyl-CoA hydratase / 3-hydroxybutyryl-CoA epimerase: FSW04_01705.
(8) (3S)-3-Hydroxyadipyl-CoA <=> 3-Oxoadipyl-CoA. (3S)-3-Hydroxyadipyl-CoA + NAD+ <=> 3-Oxoadipyl-CoA + NADH + H+ (R06941, EC 1.1.1.157, 1.1.1.35). Catalysed by 3-hydroxybutyryl-CoA dehydrogenase: FSW04_00165, FSW04_20580, FSW04_21555, FSW04_22380, FSW04_24125, FSW04_25110, FSW04_25245; 3-hydroxyacyl-CoA dehydrogenase / enoyl-CoA hydratase / 3-hydroxybutyryl-CoA epimerase: FSW04_01705.
(9) 3-Oxoadipyl-CoA <=> Succinyl-CoA. Succinyl-CoA + Acetyl-CoA <=> CoA + 3-Oxoadipyl-CoA (R00829, EC 2.3.1.16). Catalysed by acetyl-CoA acyltransferase: FSW04_25125.

[Pantothenate biosynthesis, valine/L-aspartate => pantothenate (module M00119, partly present)]
(1) L-Valine <=> 3-Methyl-2-oxobutanoic acid. Reaction R01214 (FSW04_03500, FSW04_17380), as in step 5 of module M00019.
(2) 3-Methyl-2-oxobutanoic acid <=> 2-Dehydropantoate. 5,10-Methylenetetrahydrofolate + 3-Methyl-2-oxobutanoic acid + H2O <=> Tetrahydrofolate + 2-Dehydropantoate (R01226, EC 2.1.2.11). Catalysed by 3-methyl-2-oxobutanoate hydroxymethyltransferase: panB (FSW04_19765).
(3) 2-Dehydropantoate <=> (R)-Pantoate. (R)-Pantoate + NADP+ <=> 2-Dehydropantoate + NADPH + H+ (R02472, EC 1.1.1.169). Catalysed by 2-dehydropantoate 2-reductase: FSW04_01895, FSW04_05685, FSW04_11900, FSW04_17555, FSW04_18960, FSW04_19320.
(4) New starting compound: L-Aspartate <=> beta-Alanine. L-Aspartate <=> beta-Alanine + CO2 (R00489, EC 4.1.1.15). Catalysed by glutamate decarboxylase: FSW04_08650.
(5) (R)-Pantoate + beta-Alanine <=> Pantothenate. ATP + (R)-Pantoate + beta-Alanine <=> AMP + Diphosphate + Pantothenate (R02473, EC 6.3.2.1). Catalysed by pantoate--beta-alanine ligase: FSW04_19760.

[Trehalose biosynthesis, D-glucose-1P => trehalose (module M00565, partly present)]
(1) D-Glucose 1-phosphate <=> ADP-glucose. Reaction R00948 (glgC), as in step 3 of module M00854.
(2) ADP-glucose <=> Amylose. Reaction R02421. No gene is listed for this step.
(3) Amylose <=> Starch. Reaction R02110 (FSW04_08980), as in step 5 of module M00854.
(4) Starch <=> Maltodextrin. Starch + n H2O <=> (n+1) Maltodextrin (R11261, EC 3.2.1.68). Catalysed by isoamylase: glgX (FSW04_05585), glgX (FSW04_08500).
(5) Maltodextrin <=> 1-alpha-D-[(1->4)-alpha-D-Glucosyl](n-1)-alpha-D-glucopyranoside (R01824, EC 5.4.99.15). Catalysed by (1->4)-alpha-D-glucan 1-alpha-D-glucosylmutase: treY (FSW04_08505).
(6) 1-alpha-D-[(1->4)-alpha-D-Glucosyl](n-1)-alpha-D-glucopyranoside <=> alpha,alpha-Trehalose. 1-alpha-D-[(1->4)-alpha-D-Glucosyl](n-1)-alpha-D-glucopyranoside + H2O <=> alpha,alpha-Trehalose + Maltodextrin (R11256, EC 3.2.1.141). Catalysed by maltooligosyltrehalose trehalohydrolase: treZ (FSW04_08495).

[Pyrimidine deoxyribonucleotide biosynthesis, UDP => dTTP (module M00938, partly present)]
(1) UDP <=> dUDP. Reaction R02018 (FSW04_00440, FSW04_09130), as in step 7 of module M00053.
(2) dUDP <=> dUTP. Reaction R02331 (FSW04_20325), as in step 8 of module M00053.
(3) dUTP <=> dUMP. dUTP + H2O <=> dUMP + Diphosphate (R02100, EC 3.6.1.23). Catalysed by dUTP diphosphatase: FSW04_16300.
(4) dUMP <=> dTMP. Reaction R02101 or R06613. No gene is listed for this step.
(5) dTMP <=> dTDP. ATP + dTMP <=> ADP + dTDP (R02094, EC 2.7.4.9). Catalysed by dTMP kinase: tmk (FSW04_00425).
(6) dTDP <=> dTTP. ATP + dTDP <=> ADP + dTTP (R02093, EC 2.7.4.6). Catalysed by nucleoside-diphosphate kinase: FSW04_20325.

[Thiamine biosynthesis, prokaryotes, AIR (+ DXP/glycine) => TMP/TPP (module M00895, partly present)]
(1) Sulfur-carrier protein <=> Adenylyl-[sulfur-carrier protein]. Reaction R07459. No gene is listed for this step.
(2) Adenylyl-[sulfur-carrier protein] <=> Thiocarboxy-[sulfur-carrier protein]. Reaction R07461. No gene is listed for this step.
(3) New starting compound: Glycine <=> Iminoglycine. Glycine + Oxygen <=> Iminoglycine + Hydrogen peroxide (R07463, EC 1.4.3.19). Catalysed by glycine oxidase: thiO (FSW04_04680).
(4) 1-Deoxy-D-xylulose 5-phosphate + Iminoglycine + Thiocarboxy-[sulfur-carrier protein] <=> 2-[(2R,5Z)-2-Carboxy-4-methylthiazol-5(2H)-ylidene]ethyl phosphate. 1-Deoxy-D-xylulose 5-phosphate + Iminoglycine + Thiocarboxy-[sulfur-carrier protein] <=> 2-[(2R,5Z)-2-Carboxy-4-methylthiazol-5(2H)-ylidene]ethyl phosphate + Sulfur-carrier protein + 2 H2O (R10247, EC 2.8.1.10). Catalysed by thiazole synthase: FSW04_04690.
(5) 2-[(2R,5Z)-2-Carboxy-4-methylthiazol-5(2H)-ylidene]ethyl phosphate <=> 2-(2-Carboxy-4-methylthiazol-5-yl)ethyl phosphate. Reaction R09977. No gene is listed for this step.
(6) New starting compound: Aminoimidazole ribotide <=> 4-Amino-2-methyl-5-(phosphooxymethyl)pyrimidine. Aminoimidazole ribotide + S-Adenosyl-L-methionine <=> 4-Amino-2-methyl-5-(phosphooxymethyl)pyrimidine + 5'-Deoxyadenosine + L-Methionine + Formate + CO (R03472, EC 4.1.99.17). Catalysed by phosphomethylpyrimidine synthase: thiC (FSW04_07460), thiC (FSW04_13970).
(7) 4-Amino-2-methyl-5-(phosphooxymethyl)pyrimidine <=> 4-Amino-5-hydroxymethyl-2-methylpyrimidine diphosphate. Reaction R04509. No gene is listed for this step.
(8) 4-Amino-5-hydroxymethyl-2-methylpyrimidine diphosphate + 2-(2-Carboxy-4-methylthiazol-5-yl)ethyl phosphate <=> Thiamin monophosphate. 4-Amino-5-hydroxymethyl-2-methylpyrimidine diphosphate + 2-(2-Carboxy-4-methylthiazol-5-yl)ethyl phosphate <=> Thiamin monophosphate + Diphosphate + CO2 (R10712, EC 2.5.1.3). Catalysed by thiamine-phosphate pyrophosphorylase: thiE (FSW04_04675).
(9) Thiamin monophosphate <=> Thiamin diphosphate. ATP + Thiamin monophosphate <=> ADP + Thiamin diphosphate (R00617, EC 2.7.4.16). Catalysed by thiamine-monophosphate kinase: thiL (FSW04_03395).

[Pyrimidine degradation, uracil => beta-alanine, thymine => 3-aminoisobutanoate (module M00046, partly present)]
(1) Uracil <=> 5,6-Dihydrouracil. Reaction R00978 or R00977. No gene is listed for this step.
(2) 5,6-Dihydrouracil <=> 3-Ureidopropionate. 5,6-Dihydrouracil + H2O <=> 3-Ureidopropionate (R02269, EC 3.5.2.2). Catalysed by dihydropyrimidinase: hydA (FSW04_06900), FSW04_08190, FSW04_08230, FSW04_12765, FSW04_22055.
(3) 3-Ureidopropionate <=> beta-Alanine. 3-Ureidopropionate + H2O <=> beta-Alanine + CO2 + Ammonia (R00905, EC 3.5.1.6). Catalysed by beta-ureidopropionase / N-carbamoyl-L-amino-acid hydrolase: FSW04_06905.
(4) New starting compound: Thymine <=> (R)-5,6-Dihydrothymine. Reaction R01415 or R11026. No gene is listed for this step.
(5) (R)-5,6-Dihydrothymine <=> (R)-3-Ureidoisobutyrate. (R)-5,6-Dihydrothymine + H2O <=> (R)-3-Ureidoisobutyrate (R03055, EC 3.5.2.2). Catalysed by dihydropyrimidinase: hydA, FSW04_08190, FSW04_08230, FSW04_12765, FSW04_22055.
(6) (R)-3-Ureidoisobutyrate <=> (R)-3-Amino-2-methylpropanoate. (R)-3-Ureidoisobutyrate + H2O <=> (R)-3-Amino-2-methylpropanoate + CO2 + Ammonia (R04666, EC 3.5.1.6). Catalysed by beta-ureidopropionase / N-carbamoyl-L-amino-acid hydrolase: FSW04_06905.

[NAD biosynthesis, aspartate => quinolinate => NAD (module M00115, partly present)]
(1) L-Aspartate <=> Iminoaspartate. L-Aspartate + Oxygen <=> Iminoaspartate + Hydrogen peroxide (R00481, EC 1.4.3.16). Catalysed by L-aspartate oxidase: FSW04_21855.
(2) Iminoaspartate <=> Quinolinate. Reaction R04292. No gene is listed for this step.
(3) Quinolinate <=> Nicotinate D-ribonucleotide. Nicotinate D-ribonucleotide + Diphosphate + CO2 <=> Quinolinate + 5-Phospho-alpha-D-ribose 1-diphosphate (R03348, EC 2.4.2.19). Catalysed by nicotinate-nucleotide pyrophosphorylase (carboxylating): nadC (FSW04_09325).
(4) Nicotinate D-ribonucleotide <=> Deamino-NAD+. ATP + Nicotinate D-ribonucleotide <=> Diphosphate + Deamino-NAD+ (R03005, EC 2.7.7.18). Catalysed by nicotinate-nucleotide adenylyltransferase: nadD (FSW04_20235).
(5) Deamino-NAD+ <=> NAD+. ATP + Deamino-NAD+ + L-Glutamine + H2O <=> AMP + Diphosphate + NAD+ + L-Glutamate (R00257, EC 6.3.5.1). Catalysed by NAD+ synthase (glutamine-hydrolysing): FSW04_00110.

[Biotin biosynthesis, pimeloyl-ACP/CoA => biotin (module M00123, partly present)]
(1) Pimeloyl-[acyl-carrier protein] <=> 8-Amino-7-oxononanoate. Pimeloyl-[acyl-carrier protein] + L-Alanine <=> 8-Amino-7-oxononanoate + Acyl-carrier protein + CO2 (R10124, EC 2.3.1.47). Catalysed by 8-amino-7-oxononanoate synthase: bioF (FSW04_23405), FSW04_23020.
(2) New starting compound: Pimeloyl-CoA <=> 8-Amino-7-oxononanoate. Pimeloyl-CoA + L-Alanine <=> 8-Amino-7-oxononanoate + CoA + CO2 (R03210, EC 2.3.1.47). Catalysed by 8-amino-7-oxononanoate synthase: bioF, FSW04_23020.
(3) 8-Amino-7-oxononanoate <=> 7,8-Diaminononanoate. S-Adenosyl-L-methionine + 8-Amino-7-oxononanoate <=> S-Adenosyl-4-methylthio-2-oxobutanoate + 7,8-Diaminononanoate (R03231, EC 2.6.1.62). Catalysed by adenosylmethionine---8-amino-7-oxononanoate aminotransferase: bioA (FSW04_23440).
